Biosynthesis of secondary metabolites - Hymenobacter cellulosivorans (part 1 of 3)
KEGG pathway hcf01110
Organism: Hymenobacter cellulosivorans (Prokaryotes > Bacteria > Bacteroidota > Hymenobacter)
Derived from the reference map by orthology, which does not show that the pathway is active here.
Only part of this genome's gene assignments is listed here.
Class: Pathway map

## Valine/isoleucine biosynthesis, pyruvate => valine / 2-oxobutanoate => isoleucine (module M00019, complete in this genome)
Step 1: Pyruvate <=> (S)-2-Acetolactate. (S)-2-Acetolactate + CO2 <=> 2 Pyruvate (R00226, EC 2.2.1.6). Catalysed by acetolactate synthase I/II/III large subunit: ilvB (MUN80_25675); acetolactate synthase I/III small subunit: ilvN (MUN80_25670).
Step 2: (S)-2-Acetolactate <=> 3-Hydroxy-3-methyl-2-oxobutanoic acid (R05071, EC 1.1.1.86). Catalysed by ketol-acid reductoisomerase: ilvC (MUN80_25665).
Step 3: 3-Hydroxy-3-methyl-2-oxobutanoic acid <=> (R)-2,3-Dihydroxy-3-methylbutanoate. (R)-2,3-Dihydroxy-3-methylbutanoate + NADP+ <=> 3-Hydroxy-3-methyl-2-oxobutanoic acid + NADPH + H+ (R04440, EC 1.1.1.86). Catalysed by ketol-acid reductoisomerase: ilvC.
* Alternative to steps 2-3: (S)-2-Acetolactate => (R)-2,3-Dihydroxy-3-methylbutanoate. (R)-2,3-Dihydroxy-3-methylbutanoate + NADP+ <=> (S)-2-Acetolactate + NADPH + H+ (R04439, EC 1.1.1.86). Catalysed by ketol-acid reductoisomerase: ilvC.
Step 4: (R)-2,3-Dihydroxy-3-methylbutanoate <=> 3-Methyl-2-oxobutanoic acid. (R)-2,3-Dihydroxy-3-methylbutanoate <=> 3-Methyl-2-oxobutanoic acid + H2O (R04441, EC 4.2.1.9). Catalysed by dihydroxy-acid dehydratase: ilvD (MUN80_25680).
Step 5: 3-Methyl-2-oxobutanoic acid <=> L-Valine. L-Valine + 2-Oxoglutarate <=> 3-Methyl-2-oxobutanoic acid + L-Glutamate (R01214, EC 2.6.1.42). Catalysed by branched-chain amino acid aminotransferase: MUN80_18880, MUN80_24310, MUN80_25685.
Step 6: New starting compound: 2-Oxobutanoate <=> (S)-2-Aceto-2-hydroxybutanoate. Pyruvate + 2-Oxobutanoate <=> (S)-2-Aceto-2-hydroxybutanoate + CO2 (R08648, EC 2.2.1.6). Catalysed by acetolactate synthase I/II/III large subunit: ilvB; acetolactate synthase I/III small subunit: ilvN.
Step 7: (S)-2-Aceto-2-hydroxybutanoate <=> (R)-3-Hydroxy-3-methyl-2-oxopentanoate (R05069, EC 1.1.1.86). Catalysed by ketol-acid reductoisomerase: ilvC.
Step 8: (R)-3-Hydroxy-3-methyl-2-oxopentanoate <=> (R)-2,3-Dihydroxy-3-methylpentanoate. (R)-2,3-Dihydroxy-3-methylpentanoate + NADP+ <=> (R)-3-Hydroxy-3-methyl-2-oxopentanoate + NADPH + H+ (R05068, EC 1.1.1.86). Catalysed by ketol-acid reductoisomerase: ilvC.
Step 9: (R)-2,3-Dihydroxy-3-methylpentanoate <=> (S)-3-Methyl-2-oxopentanoic acid. (R)-2,3-Dihydroxy-3-methylpentanoate <=> (S)-3-Methyl-2-oxopentanoic acid + H2O (R05070, EC 4.2.1.9). Catalysed by dihydroxy-acid dehydratase: ilvD.
Step 10: (S)-3-Methyl-2-oxopentanoic acid <=> L-Isoleucine. L-Isoleucine + 2-Oxoglutarate <=> (S)-3-Methyl-2-oxopentanoic acid + L-Glutamate (R02199, EC 2.6.1.42). Catalysed by branched-chain amino acid aminotransferase: MUN80_18880, MUN80_24310, MUN80_25685.

## Histidine biosynthesis, PRPP => histidine (module M00026, complete in this genome)
Step 1: 5-Phospho-alpha-D-ribose 1-diphosphate <=> 1-(5-Phospho-D-ribosyl)-ATP. 1-(5-Phospho-D-ribosyl)-ATP + Diphosphate <=> ATP + 5-Phospho-alpha-D-ribose 1-diphosphate (R01071, EC 2.4.2.17). Catalysed by ATP phosphoribosyltransferase: hisG (MUN80_17980).
Step 2: 1-(5-Phospho-D-ribosyl)-ATP <=> Phosphoribosyl-AMP. 1-(5-Phospho-D-ribosyl)-ATP + H2O <=> Phosphoribosyl-AMP + Diphosphate (R04035, EC 3.6.1.31). Catalysed by phosphoribosyl-AMP cyclohydrolase / phosphoribosyl-ATP pyrophosphohydrolase: hisIE (MUN80_18025).
Step 3: Phosphoribosyl-AMP <=> 5-(5-Phospho-D-ribosylaminoformimino)-1-(5-phosphoribosyl)-imidazole-4-carboxamide. Phosphoribosyl-AMP + H2O <=> 5-(5-Phospho-D-ribosylaminoformimino)-1-(5-phosphoribosyl)-imidazole-4-carboxamide (R04037, EC 3.5.4.19). Catalysed by phosphoribosyl-AMP cyclohydrolase / phosphoribosyl-ATP pyrophosphohydrolase: hisIE.
Step 4: 5-(5-Phospho-D-ribosylaminoformimino)-1-(5-phosphoribosyl)-imidazole-4-carboxamide <=> N-(5'-Phospho-D-1'-ribulosylformimino)-5-amino-1-(5''-phospho-D-ribosyl)-4-imidazolecarboxamide (R04640, EC 5.3.1.16). Catalysed by phosphoribosylformimino-5-aminoimidazole carboxamide ribotide isomerase: hisA (MUN80_18015).
Step 5: N-(5'-Phospho-D-1'-ribulosylformimino)-5-amino-1-(5''-phospho-D-ribosyl)-4-imidazolecarboxamide <=> D-erythro-1-(Imidazol-4-yl)glycerol 3-phosphate. N-(5'-Phospho-D-1'-ribulosylformimino)-5-amino-1-(5''-phospho-D-ribosyl)-4-imidazolecarboxamide + L-Glutamine <=> D-erythro-1-(Imidazol-4-yl)glycerol 3-phosphate + 1-(5'-Phosphoribosyl)-5-amino-4-imidazolecarboxamide + L-Glutamate (R04558, EC 4.3.2.10). Catalysed by imidazole glycerol-phosphate synthase subunit HisF: hisF (MUN80_18020); imidazole glycerol-phosphate synthase subunit HisH: hisH (MUN80_18010).
Step 6: D-erythro-1-(Imidazol-4-yl)glycerol 3-phosphate <=> 3-(Imidazol-4-yl)-2-oxopropyl phosphate. D-erythro-1-(Imidazol-4-yl)glycerol 3-phosphate <=> 3-(Imidazol-4-yl)-2-oxopropyl phosphate + H2O (R03457, EC 4.2.1.19). Catalysed by imidazoleglycerol-phosphate dehydratase / histidinol-phosphatase: hisB (MUN80_18005).
Step 7: 3-(Imidazol-4-yl)-2-oxopropyl phosphate <=> L-Histidinol phosphate. L-Histidinol phosphate + 2-Oxoglutarate <=> 3-(Imidazol-4-yl)-2-oxopropyl phosphate + L-Glutamate (R03243, EC 2.6.1.9). Catalysed by histidinol-phosphate aminotransferase: hisC (MUN80_17990).
Step 8: L-Histidinol phosphate <=> L-Histidinol. L-Histidinol phosphate + H2O <=> L-Histidinol + Orthophosphate (R03013, EC 3.1.3.15). Catalysed by imidazoleglycerol-phosphate dehydratase / histidinol-phosphatase: hisB.
Step 9: L-Histidinol <=> L-Histidinal. L-Histidinol + NAD+ <=> L-Histidinal + NADH + H+ (R03012, EC 1.1.1.23). Catalysed by histidinol dehydrogenase: hisD (MUN80_17985).
Step 10: L-Histidinal <=> L-Histidine. L-Histidinal + H2O + NAD+ <=> L-Histidine + NADH + H+ (R01163, EC 1.1.1.23). Catalysed by histidinol dehydrogenase: hisD.

## Lysine biosynthesis, DAP aminotransferase pathway, aspartate => lysine (module M00527, complete in this genome)
Step 1: L-Aspartate <=> 4-Phospho-L-aspartate. ATP + L-Aspartate <=> ADP + 4-Phospho-L-aspartate (R00480, EC 2.7.2.4). Catalysed by aspartate kinase: MUN80_13820, MUN80_16510; bifunctional aspartokinase / homoserine dehydrogenase 1: thrA (MUN80_04580).
Step 2: 4-Phospho-L-aspartate <=> L-Aspartate 4-semialdehyde. L-Aspartate 4-semialdehyde + Orthophosphate + NADP+ <=> 4-Phospho-L-aspartate + NADPH + H+ (R02291, EC 1.2.1.11). Catalysed by aspartate-semialdehyde dehydrogenase: MUN80_01530.
Step 3: L-Aspartate 4-semialdehyde <=> (2S,4S)-4-Hydroxy-2,3,4,5-tetrahydrodipicolinate. L-Aspartate 4-semialdehyde + Pyruvate <=> (2S,4S)-4-Hydroxy-2,3,4,5-tetrahydrodipicolinate + H2O (R10147, EC 4.3.3.7). Catalysed by 4-hydroxy-tetrahydrodipicolinate synthase: MUN80_15170, dapA (MUN80_17160).
Step 4: (2S,4S)-4-Hydroxy-2,3,4,5-tetrahydrodipicolinate <=> 2,3,4,5-Tetrahydrodipicolinate. 2,3,4,5-Tetrahydrodipicolinate + NAD+ + H2O <=> (2S,4S)-4-Hydroxy-2,3,4,5-tetrahydrodipicolinate + NADH + H+ (R04198, EC 1.17.1.8). Catalysed by 4-hydroxy-tetrahydrodipicolinate reductase: dapB (MUN80_23650). Alternatively: 2,3,4,5-Tetrahydrodipicolinate + NADP+ + H2O <=> (2S,4S)-4-Hydroxy-2,3,4,5-tetrahydrodipicolinate + NADPH + H+ (R04199, EC 1.17.1.8). Catalysed by 4-hydroxy-tetrahydrodipicolinate reductase: dapB.
Step 5: 2,3,4,5-Tetrahydrodipicolinate <=> LL-2,6-Diaminoheptanedioate. LL-2,6-Diaminoheptanedioate + 2-Oxoglutarate <=> 2,3,4,5-Tetrahydrodipicolinate + L-Glutamate + H2O (R07613, EC 2.6.1.83). Catalysed by LL-diaminopimelate aminotransferase: MUN80_04725.
Step 6: LL-2,6-Diaminoheptanedioate <=> meso-2,6-Diaminoheptanedioate (R02735, EC 5.1.1.7). Catalysed by diaminopimelate epimerase: dapF (MUN80_00720).
Step 7: meso-2,6-Diaminoheptanedioate <=> L-Lysine. meso-2,6-Diaminoheptanedioate <=> L-Lysine + CO2 (R00451, EC 4.1.1.20). Catalysed by diaminopimelate decarboxylase: lysA (MUN80_13815).

## Tryptophan biosynthesis, chorismate => tryptophan (module M00023, complete in this genome)
Step 1: Chorismate <=> Anthranilate. Chorismate + Ammonia <=> Anthranilate + Pyruvate + H2O (R00985, EC 4.1.3.27). Catalysed by anthranilate synthase component I: MUN80_14635; anthranilate synthase component II: MUN80_07155, MUN80_14640. Alternatively: Chorismate + L-Glutamine <=> Anthranilate + Pyruvate + L-Glutamate (R00986, EC 4.1.3.27). Catalysed by anthranilate synthase component I: MUN80_14635; anthranilate synthase component II: MUN80_07155, MUN80_14640.
Step 2: Anthranilate <=> N-(5-Phospho-D-ribosyl)anthranilate. N-(5-Phospho-D-ribosyl)anthranilate + Diphosphate <=> Anthranilate + 5-Phospho-alpha-D-ribose 1-diphosphate (R01073, EC 2.4.2.18). Catalysed by anthranilate phosphoribosyltransferase: trpD (MUN80_14645).
Step 3: N-(5-Phospho-D-ribosyl)anthranilate <=> 1-(2-Carboxyphenylamino)-1-deoxy-D-ribulose 5-phosphate (R03509, EC 5.3.1.24). Catalysed by phosphoribosylanthranilate isomerase: MUN80_14655, MUN80_17940.
Step 4: 1-(2-Carboxyphenylamino)-1-deoxy-D-ribulose 5-phosphate <=> Indoleglycerol phosphate. 1-(2-Carboxyphenylamino)-1-deoxy-D-ribulose 5-phosphate <=> Indoleglycerol phosphate + CO2 + H2O (R03508, EC 4.1.1.48). Catalysed by indole-3-glycerol phosphate synthase: trpC (MUN80_14650).
Step 5: Indoleglycerol phosphate <=> L-Tryptophan. L-Serine + Indoleglycerol phosphate <=> L-Tryptophan + D-Glyceraldehyde 3-phosphate + H2O (R02722, EC 4.2.1.20). Catalysed by tryptophan synthase alpha chain: trpA (MUN80_14665); tryptophan synthase beta chain: trpB (MUN80_14660).

## Glyoxylate cycle (module M00012, complete in this genome)
Step 1: Acetyl-CoA + Oxaloacetate <=> Citrate. Citrate + CoA <=> Acetyl-CoA + H2O + Oxaloacetate (R00351, EC 2.3.3.1). Catalysed by citrate synthase: MUN80_17440.
Step 2: Citrate <=> cis-Aconitate. Citrate <=> cis-Aconitate + H2O (R01325, EC 4.2.1.3). Catalysed by aconitate hydratase A / 2-methylisocitrate dehydratase: MUN80_12390.
Step 3: cis-Aconitate <=> Isocitrate. Isocitrate <=> cis-Aconitate + H2O (R01900, EC 4.2.1.3). Catalysed by aconitate hydratase A / 2-methylisocitrate dehydratase: MUN80_12390.
Step 4: Isocitrate <=> Glyoxylate. Isocitrate <=> Succinate + Glyoxylate (R00479, EC 4.1.3.1). Catalysed by isocitrate/methylisocitrate lyase: aceA (MUN80_24205).
Step 5: Acetyl-CoA + Glyoxylate <=> (S)-Malate. (S)-Malate + CoA <=> Acetyl-CoA + H2O + Glyoxylate (R00472, EC 2.3.3.9). Catalysed by malate synthase: aceB (MUN80_24210).
Step 6: (S)-Malate <=> Oxaloacetate. (S)-Malate + NAD+ <=> Oxaloacetate + NADH + H+ (R00342, EC 1.1.1.37). Catalysed by malate dehydrogenase: mdh (MUN80_10805).

## Threonine biosynthesis, aspartate => homoserine => threonine (module M00018, complete in this genome)
Step 1: L-Aspartate <=> 4-Phospho-L-aspartate. Reaction R00480 (MUN80_13820, MUN80_16510, thrA), as in step 1 of module M00527.
Step 2: 4-Phospho-L-aspartate <=> L-Aspartate 4-semialdehyde. Reaction R02291 (MUN80_01530), as in step 2 of module M00527.
Step 3: L-Aspartate 4-semialdehyde <=> L-Homoserine. L-Homoserine + NAD+ <=> L-Aspartate 4-semialdehyde + NADH + H+ (R01773, EC 1.1.1.3). Catalysed by homoserine dehydrogenase: MUN80_01600; bifunctional aspartokinase / homoserine dehydrogenase 1: thrA. Alternatively: L-Homoserine + NADP+ <=> L-Aspartate 4-semialdehyde + NADPH + H+ (R01775, EC 1.1.1.3). Catalysed by homoserine dehydrogenase: MUN80_01600; bifunctional aspartokinase / homoserine dehydrogenase 1: thrA.
Step 4: L-Homoserine <=> O-Phospho-L-homoserine. ATP + L-Homoserine <=> ADP + O-Phospho-L-homoserine (R01771, EC 2.7.1.39). Catalysed by homoserine kinase: MUN80_04585.
Step 5: O-Phospho-L-homoserine <=> L-Threonine. O-Phospho-L-homoserine + H2O <=> L-Threonine + Orthophosphate (R01466, EC 4.2.3.1). Catalysed by threonine synthase: thrC (MUN80_04590), MUN80_09935.

## Lycopene biosynthesis, geranylgeranyl-PP => lycopene (module M00097, complete in this genome)
Step 1: Geranylgeranyl diphosphate <=> Prephytoene diphosphate. 2 Geranylgeranyl diphosphate <=> Diphosphate + Prephytoene diphosphate (R02065, EC 2.5.1.32). Catalysed by 15-cis-phytoene synthase: MUN80_12180.
Step 2: Prephytoene diphosphate <=> 15-cis-Phytoene. Prephytoene diphosphate <=> Diphosphate + 15-cis-Phytoene (R04218, EC 2.5.1.32). Catalysed by 15-cis-phytoene synthase: MUN80_12180.
Step 3: 15-cis-Phytoene <=> 15,9'-dicis-Phytofluene. Reaction R09653.
Step 4: 15,9'-dicis-Phytofluene <=> 9,15,9'-tricis-zeta-Carotene. Reaction R09654.
Step 5: 9,15,9'-tricis-zeta-Carotene <=> 9,9'-dicis-zeta-Carotene. Reaction R09655.
Step 6: 9,9'-dicis-zeta-Carotene <=> 7,9,9'-tricis-Neurosporene. Reaction R09656.
Step 7: 7,9,9'-tricis-Neurosporene <=> 7,9,7',9'-tetracis-Lycopene. Reaction R09658.
Step 8: 7,9,7',9'-tetracis-Lycopene <=> Lycopene. Reaction R07512.
Step 9: From the product of step 2: 15-cis-Phytoene <=> all-trans-Phytofluene. 15-cis-Phytoene + Acceptor <=> all-trans-Phytofluene + Reduced acceptor (R09692, EC 1.3.99.28, 1.3.99.29, 1.3.99.31). Catalysed by phytoene desaturase: crtI (MUN80_12175).
Step 10: all-trans-Phytofluene <=> all-trans-zeta-Carotene. all-trans-Phytofluene + Acceptor <=> all-trans-zeta-Carotene + Reduced acceptor (R04787, EC 1.3.99.28, 1.3.99.29, 1.3.99.31). Catalysed by phytoene desaturase: crtI.
Step 11: all-trans-zeta-Carotene <=> all-trans-Neurosporene. all-trans-zeta-Carotene + Reduced acceptor + Oxygen <=> all-trans-Neurosporene + 2 H2O + Acceptor (R04798, EC 1.3.99.26, 1.3.99.28, 1.3.99.31). Catalysed by phytoene desaturase: crtI.
Step 12: all-trans-Neurosporene <=> Lycopene. all-trans-Neurosporene + Reduced acceptor + Oxygen <=> Lycopene + Acceptor + 2 H2O (R04800, EC 1.3.99.26, 1.3.99.31). Catalysed by phytoene desaturase: crtI.

## Leucine biosynthesis, 2-oxoisovalerate => 2-oxoisocaproate (module M00432, complete in this genome)
Step 1: 3-Methyl-2-oxobutanoic acid + Acetyl-CoA <=> alpha-Isopropylmalate. alpha-Isopropylmalate + CoA <=> Acetyl-CoA + 3-Methyl-2-oxobutanoic acid + H2O (R01213, EC 2.3.3.13). Catalysed by 2-isopropylmalate synthase: MUN80_25655.
Step 2: alpha-Isopropylmalate <=> (2R,3S)-3-Isopropylmalate. alpha-Isopropylmalate <=> 2-Isopropylmaleate + H2O (R03968, EC 4.2.1.33). Catalysed by 3-isopropylmalate/(R)-2-methylmalate dehydratase large subunit: leuC (MUN80_25645); 3-isopropylmalate/(R)-2-methylmalate dehydratase small subunit: leuD (MUN80_25640). Then: (2R,3S)-3-Isopropylmalate <=> 2-Isopropylmaleate + H2O (R04001, EC 4.2.1.33). Catalysed by 3-isopropylmalate/(R)-2-methylmalate dehydratase large subunit: leuC; 3-isopropylmalate/(R)-2-methylmalate dehydratase small subunit: leuD.
Step 3: (2R,3S)-3-Isopropylmalate => 4-Methyl-2-oxopentanoate. (2R,3S)-3-Isopropylmalate + NAD+ <=> (2S)-2-Isopropyl-3-oxosuccinate + NADH + H+ (R04426, EC 1.1.1.85). Catalysed by 3-isopropylmalate dehydrogenase: leuB (MUN80_25635). Then: 4-Methyl-2-oxopentanoate + CO2 <=> (2S)-2-Isopropyl-3-oxosuccinate (R01652). Non-enzymatic.

## dTDP-L-Rha biosynthesis, Glc-1P => dTDP-L-Rha (module M00793, complete in this genome)
Step 1: D-Glucose 1-phosphate <=> dTDP-glucose. dTTP + D-Glucose 1-phosphate <=> Diphosphate + dTDP-glucose (R02328, EC 2.7.7.24). Catalysed by glucose-1-phosphate thymidylyltransferase: MUN80_01700, rfbA (MUN80_05730), MUN80_06565.
Step 2: dTDP-glucose <=> dTDP-4-oxo-6-deoxy-D-glucose. dTDP-glucose <=> dTDP-4-oxo-6-deoxy-D-glucose + H2O (R06513, EC 4.2.1.46). Catalysed by dTDP-glucose 4,6-dehydratase: rfbB (MUN80_05720), MUN80_10480.
Step 3: dTDP-4-oxo-6-deoxy-D-glucose <=> dTDP-4-dehydro-beta-L-rhamnose (R06514, EC 5.1.3.13). Catalysed by dTDP-4-dehydrorhamnose 3,5-epimerase: rfbC (MUN80_02230), rfbC (MUN80_13610).
Step 4: dTDP-4-dehydro-beta-L-rhamnose <=> dTDP-L-rhamnose. dTDP-L-rhamnose + NADP+ <=> dTDP-4-dehydro-beta-L-rhamnose + NADPH + H+ (R02777, EC 1.1.1.133). Catalysed by dTDP-4-dehydrorhamnose reductase: MUN80_00135, MUN80_00695, MUN80_00700, rfbD (MUN80_09555).

## Astaxanthin biosynthesis, beta-carotene => astaxanthin (module M01044, complete in this genome)
Step 1: beta-Carotene <=> Echinenone. beta-Carotene + 2 Reduced acceptor + 2 Oxygen <=> Echinenone + 2 Acceptor + 3 H2O (R05345, EC 1.14.99.63). Catalysed by beta-carotene/zeaxanthin 4-ketolase: MUN80_12195.
Step 2: Echinenone <=> Canthaxanthin. Echinenone + 2 Reduced acceptor + 2 Oxygen <=> Canthaxanthin + 2 Acceptor + 3 H2O (R07563, EC 1.14.99.63). Catalysed by beta-carotene/zeaxanthin 4-ketolase: MUN80_12195.
Step 3: Canthaxanthin <=> Phoenicoxanthin. Canthaxanthin + 2 Reduced ferredoxin + H+ + Oxygen <=> Phoenicoxanthin + 2 Oxidized ferredoxin + H2O (R07568, EC 1.14.15.24). Catalysed by beta-carotene 3-hydroxylase: MUN80_12160.
Step 4: Phoenicoxanthin <=> Astaxanthin. Phoenicoxanthin + 2 Reduced ferredoxin + H+ + Oxygen <=> Astaxanthin + 2 Oxidized ferredoxin + H2O (R07572, EC 1.14.15.24). Catalysed by beta-carotene 3-hydroxylase: MUN80_12160.

## Zeaxanthin biosynthesis, lycopene => beta-carotene => zeaxanthin (module M01045, complete in this genome)
Step 1: Lycopene <=> gamma-Carotene (R05341, EC 5.5.1.19). Catalysed by lycopene beta-cyclase: MUN80_06025.
Step 2: gamma-Carotene <=> beta-Carotene (R03824, EC 5.5.1.19). Catalysed by lycopene beta-cyclase: MUN80_06025.
Step 3: beta-Carotene <=> beta-Cryptoxanthin. beta-Carotene + 2 Reduced ferredoxin + H+ + Oxygen <=> beta-Cryptoxanthin + 2 Oxidized ferredoxin + H2O (R07558, EC 1.14.15.24). Catalysed by beta-carotene 3-hydroxylase: MUN80_12160.
Step 4: beta-Cryptoxanthin <=> Zeaxanthin. beta-Cryptoxanthin + 2 Reduced ferredoxin + H+ + Oxygen <=> Zeaxanthin + 2 Oxidized ferredoxin + H2O (R07559, EC 1.14.15.24). Catalysed by beta-carotene 3-hydroxylase: MUN80_12160.

## Cysteine biosynthesis, serine => cysteine (module M00021, complete in this genome)
Step 1: L-Serine <=> O-Acetyl-L-serine. L-Serine + Acetyl-CoA <=> O-Acetyl-L-serine + CoA (R00586, EC 2.3.1.30). Catalysed by serine O-acetyltransferase: MUN80_10425.
Step 2: O-Acetyl-L-serine + Hydrogen sulfide <=> L-Cysteine. O-Acetyl-L-serine + Hydrogen sulfide <=> L-Cysteine + Acetate (R00897, EC 2.5.1.47). Catalysed by cysteine synthase: cysK (MUN80_10430).

## Heme biosynthesis, plants and bacteria, glutamate => heme (module M00121, partly present)
Step 1: L-Glutamate <=> L-Glutamyl-tRNA(Glu). tRNA(Glu) + L-Glutamate + ATP <=> L-Glutamyl-tRNA(Glu) + Diphosphate + AMP (R05578, EC 6.1.1.17). Catalysed by glutamyl-tRNA synthetase: gltX (MUN80_05300).
Step 2: L-Glutamyl-tRNA(Glu) <=> (S)-4-Amino-5-oxopentanoate. L-Glutamyl-tRNA(Glu) + NADPH + H+ <=> (S)-4-Amino-5-oxopentanoate + tRNA(Glu) + NADP+ (R04109, EC 1.2.1.70). Catalysed by glutamyl-tRNA reductase: hemA (MUN80_05580).
Step 3: (S)-4-Amino-5-oxopentanoate <=> 5-Aminolevulinate. 5-Aminolevulinate <=> (S)-4-Amino-5-oxopentanoate (R02272, EC 5.4.3.8). Catalysed by glutamate-1-semialdehyde 2,1-aminomutase: hemL (MUN80_14890).
Step 4: 5-Aminolevulinate <=> Porphobilinogen. Reaction R00036.
Step 5: Porphobilinogen <=> Hydroxymethylbilane. 4 Porphobilinogen + H2O <=> Hydroxymethylbilane + 4 Ammonia (R00084, EC 2.5.1.61). Catalysed by hydroxymethylbilane synthase: hemC (MUN80_00150).
Step 6: Hydroxymethylbilane <=> Uroporphyrinogen III. Hydroxymethylbilane <=> Uroporphyrinogen III + H2O (R03165, EC 4.2.1.75). Catalysed by uroporphyrinogen-III synthase: MUN80_06730.
Step 7: Uroporphyrinogen III <=> Coproporphyrinogen III. Uroporphyrinogen III <=> Coproporphyrinogen III + 4 CO2 (R03197, EC 4.1.1.37). Catalysed by uroporphyrinogen decarboxylase: hemE (MUN80_11745).
Step 8: Coproporphyrinogen III <=> Protoporphyrinogen IX. Coproporphyrinogen III + Oxygen <=> Protoporphyrinogen IX + 2 CO2 + 2 H2O (R03220, EC 1.3.3.3). Catalysed by coproporphyrinogen III oxidase: hemF (MUN80_15350), hemF (MUN80_18760).
Step 9: Protoporphyrinogen IX <=> Protoporphyrin. Protoporphyrinogen IX + 3 Oxygen <=> Protoporphyrin + 3 Hydrogen peroxide (R03222, EC 1.3.3.4). Catalysed by protoporphyrinogen/coproporphyrinogen III oxidase: hemG (MUN80_23030).
Step 10: Protoporphyrin <=> Heme. Protoporphyrin + Fe2+ <=> Heme + 2 H+ (R00310, EC 4.98.1.1). Catalysed by protoporphyrin/coproporphyrin ferrochelatase: hemH (MUN80_07285).

## Riboflavin biosynthesis, plants and bacteria, GTP => riboflavin/FMN/FAD (module M00125, partly present)
Step 1: GTP <=> 2,5-Diamino-6-(5-phospho-D-ribosylamino)pyrimidin-4(3H)-one. GTP + 4 H2O <=> Formate + 2,5-Diamino-6-(5-phospho-D-ribosylamino)pyrimidin-4(3H)-one + 2 Orthophosphate (R00425, EC 3.5.4.25). Catalysed by 3,4-dihydroxy 2-butanone 4-phosphate synthase / GTP cyclohydrolase II: MUN80_17055.
Step 2: 2,5-Diamino-6-(5-phospho-D-ribosylamino)pyrimidin-4(3H)-one <=> 5-Amino-6-(5'-phosphoribosylamino)uracil. 2,5-Diamino-6-(5-phospho-D-ribosylamino)pyrimidin-4(3H)-one + H2O <=> 5-Amino-6-(5'-phosphoribosylamino)uracil + Ammonia (R03459, EC 3.5.4.26). Catalysed by diaminohydroxyphosphoribosylaminopyrimidine deaminase / 5-amino-6-(5-phosphoribosylamino)uracil reductase: ribD (MUN80_05695).
Step 3: 5-Amino-6-(5'-phosphoribosylamino)uracil <=> 5-Amino-6-(5'-phospho-D-ribitylamino)uracil. 5-Amino-6-(5'-phospho-D-ribitylamino)uracil + NADP+ <=> 5-Amino-6-(5'-phosphoribosylamino)uracil + NADPH + H+ (R03458, EC 1.1.1.193). Catalysed by diaminohydroxyphosphoribosylaminopyrimidine deaminase / 5-amino-6-(5-phosphoribosylamino)uracil reductase: ribD.
Step 4: 5-Amino-6-(5'-phospho-D-ribitylamino)uracil <=> 5-Amino-6-(1-D-ribitylamino)uracil. Reaction R07280.
Step 5: New starting compound: D-Ribulose 5-phosphate <=> L-3,4-Dihydroxybutan-2-one 4-phosphate. D-Ribulose 5-phosphate <=> L-3,4-Dihydroxybutan-2-one 4-phosphate + Formate (R07281, EC 4.1.99.12). Catalysed by 3,4-dihydroxy 2-butanone 4-phosphate synthase / GTP cyclohydrolase II: MUN80_17055.
Step 6: 5-Amino-6-(1-D-ribitylamino)uracil + L-3,4-Dihydroxybutan-2-one 4-phosphate <=> 6,7-Dimethyl-8-(D-ribityl)lumazine. 5-Amino-6-(1-D-ribitylamino)uracil + L-3,4-Dihydroxybutan-2-one 4-phosphate <=> 6,7-Dimethyl-8-(D-ribityl)lumazine + 2 H2O + Orthophosphate (R04457, EC 2.5.1.78). Catalysed by 6,7-dimethyl-8-ribityllumazine synthase: ribH (MUN80_05215).
Step 7: 6,7-Dimethyl-8-(D-ribityl)lumazine <=> Riboflavin. 2 6,7-Dimethyl-8-(D-ribityl)lumazine <=> Riboflavin + 5-Amino-6-(1-D-ribitylamino)uracil (R00066, EC 2.5.1.9). Catalysed by riboflavin synthase: MUN80_18785.
Step 8: Riboflavin <=> FMN. ATP + Riboflavin <=> ADP + FMN (R00549, EC 2.7.1.26). Catalysed by riboflavin kinase / FMN adenylyltransferase: MUN80_23790.
Step 9: FMN <=> FAD. ATP + FMN <=> Diphosphate + FAD (R00161, EC 2.7.7.2). Catalysed by riboflavin kinase / FMN adenylyltransferase: MUN80_23790.

## Menaquinone biosynthesis, chorismate (+ polyprenyl-PP) => menaquinol (module M00116, partly present)
Step 1: Chorismate <=> Isochorismate (R01717, EC 5.4.4.2). Catalysed by isochorismate synthase: MUN80_22620.
Step 2: Isochorismate <=> 2-Succinyl-5-enolpyruvyl-6-hydroxy-3-cyclohexene-1-carboxylate. Isochorismate + 2-Oxoglutarate <=> 2-Succinyl-5-enolpyruvyl-6-hydroxy-3-cyclohexene-1-carboxylate + CO2 (R08165, EC 2.2.1.9). Catalysed by 2-succinyl-5-enolpyruvyl-6-hydroxy-3-cyclohexene-1-carboxylate synthase: menD (MUN80_22625).
Step 3: 2-Succinyl-5-enolpyruvyl-6-hydroxy-3-cyclohexene-1-carboxylate <=> (1R,6R)-6-Hydroxy-2-succinylcyclohexa-2,4-diene-1-carboxylate. Reaction R08166.
Step 4: (1R,6R)-6-Hydroxy-2-succinylcyclohexa-2,4-diene-1-carboxylate <=> 2-Succinylbenzoate. 2-Succinylbenzoate + H2O <=> (1R,6R)-6-Hydroxy-2-succinylcyclohexa-2,4-diene-1-carboxylate (R04031, EC 4.2.1.113). Catalysed by o-succinylbenzoate synthase: menC (MUN80_22135).
Step 5: 2-Succinylbenzoate <=> 2-Succinylbenzoyl-CoA. ATP + 2-Succinylbenzoate + CoA <=> AMP + Diphosphate + 2-Succinylbenzoyl-CoA (R04030, EC 6.2.1.26). Catalysed by o-succinylbenzoate---CoA ligase: MUN80_22670.
Step 6: 2-Succinylbenzoyl-CoA <=> 1,4-Dihydroxy-2-naphthoyl-CoA. 2-Succinylbenzoyl-CoA <=> 1,4-Dihydroxy-2-naphthoyl-CoA + H2O (R07263, EC 4.1.3.36). Catalysed by naphthoate synthase: menB (MUN80_22630).
Step 7: 1,4-Dihydroxy-2-naphthoyl-CoA <=> 1,4-Dihydroxy-2-naphthoate. 1,4-Dihydroxy-2-naphthoyl-CoA + H2O <=> 1,4-Dihydroxy-2-naphthoate + CoA (R07262, EC 3.1.2.28). Catalysed by 1,4-dihydroxy-2-naphthoyl-CoA hydrolase: MUN80_22615.
Step 8: 1,4-Dihydroxy-2-naphthoate + all-trans-Polyprenyl diphosphate <=> Demethylmenaquinol. all-trans-Polyprenyl diphosphate + 1,4-Dihydroxy-2-naphthoate <=> Demethylmenaquinol + Diphosphate + CO2 (R10757, EC 2.5.1.74). Catalysed by 1,4-dihydroxy-2-naphthoate polyprenyltransferase: MUN80_22990.
Step 9: Demethylmenaquinol <=> Menaquinol. Demethylmenaquinol + S-Adenosyl-L-methionine <=> Menaquinol + S-Adenosyl-L-homocysteine (R09736, EC 2.1.1.163). Catalysed by demethylmenaquinone methyltransferase / 2-methoxy-6-polyprenyl-1,4-benzoquinol methylase: ubiE (MUN80_16540).

## C5 isoprenoid biosynthesis, non-mevalonate pathway (module M00096, partly present)
Step 1: D-Glyceraldehyde 3-phosphate + Pyruvate <=> 1-Deoxy-D-xylulose 5-phosphate. Pyruvate + D-Glyceraldehyde 3-phosphate <=> 1-Deoxy-D-xylulose 5-phosphate + CO2 (R05636, EC 2.2.1.7). Catalysed by 1-deoxy-D-xylulose-5-phosphate synthase: dxs (MUN80_01550).
Step 2: 1-Deoxy-D-xylulose 5-phosphate <=> 2-C-Methyl-D-erythritol 4-phosphate. 2-C-Methyl-D-erythritol 4-phosphate + NADP+ <=> 1-Deoxy-D-xylulose 5-phosphate + NADPH + H+ (R05688, EC 1.1.1.267). Catalysed by 1-deoxy-D-xylulose-5-phosphate reductoisomerase: MUN80_24395.
Step 3: 2-C-Methyl-D-erythritol 4-phosphate <=> 4-(Cytidine 5'-diphospho)-2-C-methyl-D-erythritol. Reaction R05633.
Step 4: 4-(Cytidine 5'-diphospho)-2-C-methyl-D-erythritol <=> 2-Phospho-4-(cytidine 5'-diphospho)-2-C-methyl-D-erythritol. 4-(Cytidine 5'-diphospho)-2-C-methyl-D-erythritol + ATP <=> 2-Phospho-4-(cytidine 5'-diphospho)-2-C-methyl-D-erythritol + ADP (R05634, EC 2.7.1.148). Catalysed by 4-diphosphocytidyl-2-C-methyl-D-erythritol kinase: ispE (MUN80_10120).
